One subsystem of AGORA2 Vibrio sinaloensis AD032, a genome-scale metabolic model of Vibrio sinaloensis AD032, version 2.01: 22 reactions and 14 genes.

- ATP + 2-deoxy-D-ribose → 2-deoxy-D-ribose 5-phosphate(2-) + ADP + H+ in the cytosol. Deoxyribokinase (EC 2.7.1.15), encoded by RJ46_RS10845.
- 2-deoxy-D-ribose 5-phosphate(2-) ⇌ Acetaldehyde + Glyceraldehyde 3-phosphate in the cytosol. 2-Deoxy-D-ribose-5-phosphate acetaldehyde-lyase (EC 4.1.2.4), encoded by RJ46_RS09360.
- Glyceraldehyde 3-phosphate + Sedoheptulose 7-phosphate ⇌ D-Erythrose 4-phosphate + D-Fructose 6-phosphate in the cytosol. Transaldolase (EC 2.2.1.2), encoded by RJ46_RS03560.
- Sedoheptulose 1,7-bisphosphate ⇌ Dihydroxyacetone phosphate + D-Erythrose 4-phosphate in the cytosol. Sedoheptulose 1,7-bisphosphate D-glyceraldehyde-3-phosphate-lyase (EC 4.1.2.13), encoded by RJ46_RS14750.
- D-Erythrose 4-phosphate + D-xylulose 5-phosphate(2-) ⇌ D-Fructose 6-phosphate + Glyceraldehyde 3-phosphate in the cytosol. Transketolase (EC 2.2.1.1), encoded by RJ46_RS03565 or RJ46_RS14775.
- alpha-D-Ribose 5-phosphate + D-xylulose 5-phosphate(2-) ⇌ Glyceraldehyde 3-phosphate + Sedoheptulose 7-phosphate in the cytosol. Transketolase (EC 2.2.1.1), encoded by RJ46_RS14775 or RJ46_RS03565.
- ATP + Sedoheptulose 7-phosphate → ADP + H+ + Sedoheptulose 1,7-bisphosphate in the cytosol. ATPSedoheptulose 7-phosphate 1-phosphotransferase (EC 2.7.1.11), encoded by RJ46_RS17040.
- 2-Deoxy-D-ribose 1-phosphate ⇌ 2-deoxy-D-ribose 5-phosphate(2-) in the cytosol. 2-Deoxy-D-Ribose 1-Phosphate 1, 5-Phosphomutase Ec:5.4.2.7, encoded by RJ46_RS09350.
- beta-D-glucose 6-phosphate + NADP+ ⇌ 6-phospho-D-glucono-1,5-lactone + H+ + NADPH in the cytosol. beta-D-Glucose-6-phosphateNADP+ 1-oxoreductase (EC 1.1.1.49), encoded by RJ46_RS02335.
- 6-phospho-D-glucono-1,5-lactone + H2O → 6-Phospho-D-gluconate + H+ in the cytosol. 6-Phosphogluconolactonase (EC 3.1.1.31), encoded by RJ46_RS02330.
- 6-Phospho-D-gluconate → 2-Dehydro-3-deoxy-D-gluconate 6-phosphate + H2O in the cytosol. 6-phosphogluconate dehydratase (EC 4.2.1.12), no gene assigned.
- 2-Dehydro-3-deoxy-D-gluconate 6-phosphate → Glyceraldehyde 3-phosphate + Pyruvate in the cytosol. 2-dehydro-3-deoxy-phosphogluconate aldolase (EC 4.1.2.14), no gene assigned.
- 6-Phospho-D-gluconate + NADP+ → CO2 + NADPH + D-ribulose 5-phosphate(2-) in the cytosol. Phosphogluconate Dehydrogenase (EC 1.1.1.351, 1.1.1.44), encoded by RJ46_RS02325.
- D-ribulose 5-phosphate(2-) ⇌ D-xylulose 5-phosphate(2-) in the cytosol. Ribulose 5-Phosphate 3-Epimerase (EC 5.1.3.1), encoded by RJ46_RS16995.
- alpha-D-Ribose 5-phosphate ⇌ D-ribulose 5-phosphate(2-) in the cytosol. Ribose-5-Phosphate Isomerase (EC 5.3.1.6), encoded by RJ46_RS16685.
- 6-Phospho-D-gluconate + NAD+ → CO2 + NADH + D-ribulose 5-phosphate(2-) in the cytosol. phosphogluconate dehydrogenase, NAD-dependent, encoded by RJ46_RS02325.
- D-Glucose 6-phosphate + NADP+ → 6-phospho-D-glucono-1,5-lactone + H+ + NADPH in the cytosol. glucose 6-phosphate dehydrogenase, encoded by RJ46_RS02335.
- D-glucose [periplasm] + H2O [periplasm] + Ubiquinone-8 [cytosol] → D-gluconate [periplasm] + H+ [periplasm] + Ubiquinol-8 [cytosol]. Glucose dehydrogenase (ubiquinone-8 as acceptor), periplasmatic, no gene assigned.
- ATP + D-gluconate → 6-Phospho-D-gluconate + ADP + H+ in the cytosol. gluconokinase (EC 2.7.1.12), no gene assigned.
- alpha-D-Ribose 1-phosphate ⇌ alpha-D-Ribose 5-phosphate in the cytosol. Phosphopentomutase (EC 5.4.2.-, 5.4.2.2, 5.4.2.7), encoded by RJ46_RS09350.
- ATP + alpha-D-Ribose 5-phosphate ⇌ AMP + H+ + 5-Phospho-alpha-D-ribose 1-diphosphate in the cytosol. Phosphoribosylpyrophosphate Synthetase (EC 2.7.6.1), encoded by RJ46_RS07330.
- ATP + D-ribose → ADP + H+ + alpha-D-Ribose 5-phosphate in the cytosol. Ribokinase (EC 2.7.1.15), encoded by RJ46_RS10845.

Subsystem: Pentose phosphate pathway